# Carbon metabolism - Clostridium botulinum F Langeland
KEGG pathway cbf01200
Organism: Clostridium botulinum F Langeland (Prokaryotes > Bacteria > Clostridia > Clostridium)
Derived from the reference map by orthology, which does not show that the pathway is active here.
Class: Pathway map

Carbon metabolism is the most basic aspect of life. This map presents an overall view of central carbon metabolism, where the number of carbons is shown for each compound denoted by a circle, excluding a cofactor (CoA, CoM, THF, or THMPT) that is replaced by an asterisk. The map contains carbon utilization pathways of glycolysis (map00010), pentose phosphate pathway (map00030), and citrate cycle (map00020), and six known carbon fixation pathways (map00710 and map00720) as well as some pathways of methane metabolism (map00680). The six carbon fixation pathways are: (1) reductive pentose phosphate cycle (Calvin cycle) in plants and cyanobacteria that perform oxygenic photosynthesis, (2) reductive citrate cycle in photosynthetic green sulfur bacteria and some chemolithoautotrophs, (3) 3-hydroxypropionate bi-cycle in photosynthetic green nonsulfur bacteria, two variants of 4-hydroxybutyrate pathways in Crenarchaeota called (4) hydroxypropionate-hydroxybutyrate cycle and (5) dicarboxylate-hydroxybutyrate cycle, and (6) reductive acetyl-CoA pathway in methanogenic bacteria.

Glycolysis (Embden-Meyerhof pathway), glucose => pyruvate (module M00001, complete in this genome)
1. alpha-D-Glucose => alpha-D-Glucose 6-phosphate. ATP + alpha-D-Glucose <=> ADP + alpha-D-Glucose 6-phosphate (R01786, EC 2.7.1.2). Catalysed by glucokinase: CLI_1683.
2. alpha-D-Glucose 6-phosphate <=> D-Fructose 6-phosphate (R13199, EC 5.3.1.9). Catalysed by glucose-6-phosphate isomerase: pgi (CLI_3449).
3. D-Fructose 6-phosphate => D-Fructose 1,6-bisphosphate. ATP + D-Fructose 6-phosphate <=> ADP + D-Fructose 1,6-bisphosphate (R00756, EC 2.7.1.11). Catalysed by 6-phosphofructokinase 1: pfkA (CLI_3557).
4. D-Fructose 1,6-bisphosphate <=> Glycerone phosphate + D-Glyceraldehyde 3-phosphate (R01068, EC 4.1.2.13). Catalysed by fructose-bisphosphate aldolase, class II: fba (CLI_0258).
5. Glycerone phosphate <=> D-Glyceraldehyde 3-phosphate. D-Glyceraldehyde 3-phosphate <=> Glycerone phosphate (R01015, EC 5.3.1.1). Catalysed by triosephosphate isomerase (TIM): tpiA (CLI_0293).
6. D-Glyceraldehyde 3-phosphate <=> 3-Phospho-D-glyceroyl phosphate. D-Glyceraldehyde 3-phosphate + Orthophosphate + NAD+ <=> 3-Phospho-D-glyceroyl phosphate + NADH + H+ (R01061, EC 1.2.1.12, 1.2.1.59). Catalysed by glyceraldehyde 3-phosphate dehydrogenase (phosphorylating): gap-1 (CLI_0291); glyceraldehyde-3-phosphate dehydrogenase (NAD(P)+) (phosphorylating): gap-2 (CLI_1184). Alternatively: D-Glyceraldehyde 3-phosphate + Orthophosphate + NADP+ <=> 3-Phospho-D-glyceroyl phosphate + NADPH + H+ (R01063, EC 1.2.1.59). Catalysed by glyceraldehyde-3-phosphate dehydrogenase (NAD(P)+) (phosphorylating): gap-2.
7. 3-Phospho-D-glyceroyl phosphate <=> 3-Phospho-D-glycerate. ATP + 3-Phospho-D-glycerate <=> ADP + 3-Phospho-D-glyceroyl phosphate (R01512, EC 2.7.2.3). Catalysed by phosphoglycerate kinase: pgk (CLI_0292).
8. 3-Phospho-D-glycerate <=> 2-Phospho-D-glycerate. 2-Phospho-D-glycerate <=> 3-Phospho-D-glycerate (R01518, EC 5.4.2.12). Catalysed by 2,3-bisphosphoglycerate-independent phosphoglycerate mutase: gpmI (CLI_0294).
9. 2-Phospho-D-glycerate <=> Phosphoenolpyruvate. 2-Phospho-D-glycerate <=> Phosphoenolpyruvate + H2O (R00658, EC 4.2.1.11). Catalysed by enolase 1/2/3: eno (CLI_0295).
10. Phosphoenolpyruvate => Pyruvate. ATP + Pyruvate <=> ADP + Phosphoenolpyruvate (R00200, EC 2.7.1.40). Catalysed by pyruvate kinase: pykA (CLI_3556).

Pentose phosphate pathway, non-oxidative phase, fructose-6P => ribose-5P (module M00007, complete in this genome)
1. D-Fructose 6-phosphate + D-Glyceraldehyde 3-phosphate <=> D-Erythrose 4-phosphate + D-Xylulose 5-phosphate (R01067, EC 2.2.1.1). Catalysed by transketolase: CLI_3578, CLI_3579.
2. D-Erythrose 4-phosphate + D-Fructose 6-phosphate <=> Sedoheptulose 7-phosphate + D-Glyceraldehyde 3-phosphate. Sedoheptulose 7-phosphate + D-Glyceraldehyde 3-phosphate <=> D-Erythrose 4-phosphate + D-Fructose 6-phosphate (R08575, EC 2.2.1.2). Catalysed by transaldolase: CLI_1378, CLI_2200.
3. Sedoheptulose 7-phosphate + D-Glyceraldehyde 3-phosphate <=> D-Ribose 5-phosphate + D-Xylulose 5-phosphate (R01641, EC 2.2.1.1). Catalysed by transketolase: CLI_3578, CLI_3579.
4. D-Xylulose 5-phosphate <=> D-Ribulose 5-phosphate. D-Ribulose 5-phosphate <=> D-Xylulose 5-phosphate (R01529, EC 5.1.3.1). Catalysed by ribulose-phosphate 3-epimerase: rpe (CLI_2563).
5. D-Ribulose 5-phosphate <=> D-Ribose 5-phosphate. D-Ribose 5-phosphate <=> D-Ribulose 5-phosphate (R01056, EC 5.3.1.6). Catalysed by ribose 5-phosphate isomerase B: rpiB (CLI_0199).

Glycine cleavage system (module M00621, complete in this genome)
1. Glycine + Lipoylprotein <=> [Protein]-S8-aminomethyldihydrolipoyllysine + CO2 (R03425, EC 1.4.4.2). Catalysed by glycine cleavage system P protein (glycine dehydrogenase) subunit 1: gcvPA (CLI_0767); glycine cleavage system P protein (glycine dehydrogenase) subunit 2: CLI_0768.
2. [Protein]-S8-aminomethyldihydrolipoyllysine + Tetrahydrofolate <=> Dihydrolipoylprotein + 5,10-Methylenetetrahydrofolate + Ammonia (R04125, EC 2.1.2.10). Catalysed by glycine cleavage system T protein (aminomethyltransferase): gcvT (CLI_0765).
3. Dihydrolipoylprotein => Lipoylprotein. Dihydrolipoylprotein + NAD+ <=> Lipoylprotein + NADH + H+ (R03815, EC 1.8.1.4). Catalysed by dihydrolipoyl dehydrogenase: lpdA (CLI_0769), acoL (CLI_1711).
4. From the substrate of step 2: Glycine + Tetrahydrofolate => Ammonia + 5,10-Methylenetetrahydrofolate. Glycine + Tetrahydrofolate + NAD+ <=> 5,10-Methylenetetrahydrofolate + Ammonia + CO2 + NADH + H+ (R01221, EC 1.4.1.27). Catalysed by glycine cleavage system P protein (glycine dehydrogenase) subunit 1: gcvPA; glycine cleavage system P protein (glycine dehydrogenase) subunit 2: CLI_0768; dihydrolipoyl dehydrogenase: lpdA, acoL; glycine cleavage system T protein (aminomethyltransferase): gcvT; glycine cleavage system H protein: gcvH (CLI_0766).

Citrate cycle, first carbon oxidation, oxaloacetate => 2-oxoglutarate (module M00010, complete in this genome)
1. Oxaloacetate + Acetyl-CoA <=> Citrate. Citrate + CoA <=> Acetyl-CoA + H2O + Oxaloacetate (R00351, EC 2.3.3.3). Catalysed by citrate (Re)-synthase: CLI_0502.
2. Citrate => Isocitrate. Citrate <=> cis-Aconitate + H2O (R01325, EC 4.2.1.3). Catalysed by aconitate hydratase: CLI_0503. Then: Isocitrate <=> cis-Aconitate + H2O (R01900, EC 4.2.1.3). Catalysed by aconitate hydratase: CLI_0503. Alternatively: Citrate <=> Isocitrate (R01324, EC 4.2.1.3). Catalysed by aconitate hydratase: CLI_0503.
3. Isocitrate <=> 2-Oxoglutarate. Isocitrate + NAD+ <=> 2-Oxoglutarate + CO2 + NADH + H+ (R00709, EC 1.1.1.41). Catalysed by isocitrate dehydrogenase (NAD+): CLI_0504.

Pyruvate oxidation, pyruvate => acetyl-CoA (module M00307, complete in this genome)
1. Pyruvate + Thiamin diphosphate => 2-(alpha-Hydroxyethyl)thiamine diphosphate. Reaction R00014. No gene is listed for this step.
2. 2-(alpha-Hydroxyethyl)thiamine diphosphate + Enzyme N6-(lipoyl)lysine => [Dihydrolipoyllysine-residue acetyltransferase] S-acetyldihydrolipoyllysine + Thiamin diphosphate. Reaction R03270. No gene is listed for this step.
3. [Dihydrolipoyllysine-residue acetyltransferase] S-acetyldihydrolipoyllysine => Acetyl-CoA + Enzyme N6-(dihydrolipoyl)lysine. Acetyl-CoA + Enzyme N6-(dihydrolipoyl)lysine <=> CoA + [Dihydrolipoyllysine-residue acetyltransferase] S-acetyldihydrolipoyllysine (R02569, EC 2.3.1.12). Catalysed by pyruvate dehydrogenase E2 component (dihydrolipoyllysine-residue acetyltransferase): acoC (CLI_1710).
* Alternative to steps 1-3: Pyruvate => Acetyl-CoA. Pyruvate + CoA + NAD+ <=> Acetyl-CoA + CO2 + NADH + H+ (R00209, EC 1.2.1.104). Catalysed by dihydrolipoyl dehydrogenase: lpdA, acoL; pyruvate dehydrogenase E2 component (dihydrolipoyllysine-residue acetyltransferase): acoC. Alternatively: 2 Reduced ferredoxin + Acetyl-CoA + CO2 + 2 H+ <=> 2 Oxidized ferredoxin + Pyruvate + CoA (R01196, EC 1.2.7.1, 1.2.7.11). Catalysed by 2-oxoglutarate/2-oxoacid ferredoxin oxidoreductase subunit alpha: CLI_3605; pyruvate-ferredoxin/flavodoxin oxidoreductase: CLI_1276, CLI_2810. Alternatively: Pyruvate + CoA + Oxidized flavodoxin <=> Acetyl-CoA + CO2 + Reduced flavodoxin (R10866, EC 1.2.8.1). Catalysed by pyruvate-ferredoxin/flavodoxin oxidoreductase: CLI_1276, CLI_2810.
4. Enzyme N6-(dihydrolipoyl)lysine => Enzyme N6-(lipoyl)lysine. Enzyme N6-(dihydrolipoyl)lysine + NAD+ <=> Enzyme N6-(lipoyl)lysine + NADH + H+ (R07618, EC 1.8.1.4). Catalysed by dihydrolipoyl dehydrogenase: lpdA, acoL.

Cysteine biosynthesis, serine => cysteine (module M00021, complete in this genome)
1. L-Serine => O-Acetyl-L-serine. L-Serine + Acetyl-CoA <=> O-Acetyl-L-serine + CoA (R00586, EC 2.3.1.30). Catalysed by serine O-acetyltransferase: cysE (CLI_0271).
2. O-Acetyl-L-serine + Hydrogen sulfide => L-Cysteine. O-Acetyl-L-serine + Hydrogen sulfide <=> L-Cysteine + Acetate (R00897, EC 2.5.1.47). Catalysed by cysteine synthase: cysK-1 (CLI_0270), CLI_0813, cysK-2 (CLI_1261).

Phosphate acetyltransferase-acetate kinase pathway, acetyl-CoA => acetate (module M00579, complete in this genome)
1. Acetyl-CoA <=> Acetyl phosphate. Acetyl-CoA + Orthophosphate <=> CoA + Acetyl phosphate (R00230, EC 2.3.1.8). Catalysed by phosphate acetyltransferase: pta (CLI_2517); putative phosphotransacetylase: CLI_2150.
2. Acetyl phosphate <=> Acetate. ATP + Acetate <=> ADP + Acetyl phosphate (R00315, EC 2.7.2.1). Catalysed by acetate kinase: ackA (CLI_2516).

Reductive pentose phosphate cycle (Calvin cycle) (module M00165, partly present)
1. CO2 + D-Ribulose 1,5-bisphosphate => 3-Phospho-D-glycerate. Reaction R00024. No gene is listed for this step.
2. 3-Phospho-D-glycerate <=> 3-Phospho-D-glyceroyl phosphate. Reaction R01512 (pgk), as in step 7 of module M00001.
3. 3-Phospho-D-glyceroyl phosphate <=> D-Glyceraldehyde 3-phosphate. Reaction R01061 (gap-1, gap-2), as in step 6 of module M00001. Alternatively: Reaction R01063 (gap-2), as in step 6 of module M00001.
4. D-Glyceraldehyde 3-phosphate <=> Glycerone phosphate. Reaction R01015 (tpiA), as in step 5 of module M00001.
5. D-Glyceraldehyde 3-phosphate + Glycerone phosphate <=> D-Fructose 1,6-bisphosphate. Reaction R01068 (fba), as in step 4 of module M00001.
6. D-Fructose 1,6-bisphosphate => D-Fructose 6-phosphate. D-Fructose 1,6-bisphosphate + H2O <=> D-Fructose 6-phosphate + Orthophosphate (R00762, EC 3.1.3.11). Catalysed by fructose-1,6-bisphosphatase II: glpX (CLI_2680).
7. D-Fructose 6-phosphate + D-Glyceraldehyde 3-phosphate <=> D-Erythrose 4-phosphate + D-Xylulose 5-phosphate. Reaction R01067 (CLI_3578, CLI_3579), as in step 1 of module M00007.
8. D-Erythrose 4-phosphate + Glycerone phosphate => Sedoheptulose 1,7-bisphosphate. Sedoheptulose 1,7-bisphosphate <=> Glycerone phosphate + D-Erythrose 4-phosphate (R01829, EC 4.1.2.13). Catalysed by fructose-bisphosphate aldolase, class II: fba.
9. From the product of step 7: D-Erythrose 4-phosphate + D-Fructose 6-phosphate <=> Sedoheptulose 7-phosphate + D-Glyceraldehyde 3-phosphate. Reaction R08575 (CLI_1378, CLI_2200), as in step 2 of module M00007.
10. From the product of step 8: Sedoheptulose 1,7-bisphosphate => Sedoheptulose 7-phosphate. Reaction R01845. No gene is listed for this step.
11. Sedoheptulose 7-phosphate + D-Glyceraldehyde 3-phosphate <=> D-Ribose 5-phosphate + D-Xylulose 5-phosphate. Reaction R01641 (CLI_3578, CLI_3579), as in step 3 of module M00007.
12. D-Ribose 5-phosphate <=> D-Ribulose 5-phosphate. Reaction R01056 (rpiB), as in step 5 of module M00007.
13. From the product of step 11: D-Xylulose 5-phosphate <=> D-Ribulose 5-phosphate. Reaction R01529 (rpe), as in step 4 of module M00007.
14. D-Ribulose 5-phosphate => D-Ribulose 1,5-bisphosphate. Reaction R01523. No gene is listed for this step.

Reductive acetyl-CoA pathway (Wood-Ljungdahl pathway) (module M00377, partly present)
1. CO2 <=> CO. CO + H2O + 2 Oxidized ferredoxin <=> CO2 + 2 Reduced ferredoxin + 2 H+ (R07157, EC 1.2.7.4). Catalysed by anaerobic carbon-monoxide dehydrogenase iron sulfur subunit: CLI_1427; anaerobic carbon-monoxide dehydrogenase catalytic subunit: CLI_1426, CLI_2267.
2. From the substrate of step 1: CO2 => Formate. Reaction R00134 or R12754. No gene is listed for this step.
3. Formate + Tetrahydrofolate => 10-Formyltetrahydrofolate. Tetrahydrofolate + Formate + ATP <=> ADP + Orthophosphate + 10-Formyltetrahydrofolate (R00943, EC 6.3.4.3). Catalysed by formate--tetrahydrofolate ligase: fhs (CLI_3732).
4. 10-Formyltetrahydrofolate => 5,10-Methenyltetrahydrofolate. 5,10-Methenyltetrahydrofolate + H2O <=> 10-Formyltetrahydrofolate + H+ (R01655, EC 3.5.4.9). Catalysed by methylenetetrahydrofolate dehydrogenase (NADP+) / methenyltetrahydrofolate cyclohydrolase: folD (CLI_1254); methenyltetrahydrofolate cyclohydrolase: fchA (CLI_1253).
5. 5,10-Methenyltetrahydrofolate => 5,10-Methylenetetrahydrofolate. 5,10-Methylenetetrahydrofolate + NADP+ <=> 5,10-Methenyltetrahydrofolate + NADPH (R01220, EC 1.5.1.5). Catalysed by methylenetetrahydrofolate dehydrogenase (NADP+) / methenyltetrahydrofolate cyclohydrolase: folD.
6. 5,10-Methylenetetrahydrofolate => 5-Methyltetrahydrofolate. 5-Methyltetrahydrofolate + NAD+ <=> 5,10-Methylenetetrahydrofolate + NADH + H+ (R07168, EC 1.5.1.54). Catalysed by methylenetetrahydrofolate reductase (NADH): metF (CLI_1699).
7. CO + 5-Methyltetrahydrofolate => Tetrahydrofolate + Acetyl-CoA. Reaction R02289 then R08433 or R10243. No gene is listed for this step.

Semi-phosphorylative Entner-Doudoroff pathway, gluconate => glycerate-3P (module M00308, partly present)
1. D-Gluconic acid => 2-Dehydro-3-deoxy-D-gluconate. Reaction R01538. No gene is listed for this step.
2. 2-Dehydro-3-deoxy-D-gluconate => 2-Dehydro-3-deoxy-6-phospho-D-gluconate. ATP + 2-Dehydro-3-deoxy-D-gluconate <=> ADP + 2-Dehydro-3-deoxy-6-phospho-D-gluconate (R01541, EC 2.7.1.45). Catalysed by 2-dehydro-3-deoxygluconokinase: CLI_0366.
3. 2-Dehydro-3-deoxy-6-phospho-D-gluconate <=> D-Glyceraldehyde 3-phosphate + Pyruvate (R05605, EC 4.1.2.14). Catalysed by 2-dehydro-3-deoxyphosphogluconate aldolase / (4S)-4-hydroxy-2-oxoglutarate aldolase: eda (CLI_0365).
4. D-Glyceraldehyde 3-phosphate <=> 3-Phospho-D-glyceroyl phosphate. Reaction R01061 (gap-1, gap-2), as in step 6 of module M00001. Alternatively: Reaction R01063 (gap-2), as in step 6 of module M00001.
5. 3-Phospho-D-glyceroyl phosphate <=> 3-Phospho-D-glycerate. Reaction R01512 (pgk), as in step 7 of module M00001.

Further reactions
* Acetyl-CoA => Malonyl-CoA. ATP + Acetyl-CoA + HCO3- <=> ADP + Orthophosphate + Malonyl-CoA (R00742, EC 6.4.1.2). Catalysed by acetyl-CoA carboxylase, biotin carboxylase subunit: accC (CLI_3821); acetyl-CoA carboxylase carboxyl transferase subunit alpha: accA (CLI_3819); acetyl-CoA carboxylase carboxyl transferase subunit beta: accD (CLI_3820); acetyl-CoA carboxylase biotin carboxyl carrier protein: accB (CLI_3823).
* Fumarate <=> (S)-Malate. (S)-Malate <=> Fumarate + H2O (R01082, EC 4.2.1.2). Catalysed by fumarate hydratase subunit alpha: CLI_3624; fumarate hydratase subunit beta: CLI_3623.
* Crotonoyl-CoA <=> (S)-3-Hydroxybutanoyl-CoA. (S)-3-Hydroxybutanoyl-CoA <=> Crotonoyl-CoA + H2O (R03026, EC 4.2.1.150). Catalysed by short-chain-enoyl-CoA hydratase: crt (CLI_3341).
* Acetoacetyl-CoA <=> Acetyl-CoA. 2 Acetyl-CoA <=> CoA + Acetoacetyl-CoA (R00238, EC 2.3.1.9). Catalysed by acetyl-CoA C-acetyltransferase: CLI_3339.
* Pyruvate => Phosphoenolpyruvate. ATP + Pyruvate + Orthophosphate <=> AMP + Phosphoenolpyruvate + Diphosphate (R00206, EC 2.7.9.1). Catalysed by pyruvate, orthophosphate dikinase: ppdK (CLI_2994).
* Pyruvate => Oxaloacetate. ATP + Pyruvate + HCO3- <=> ADP + Orthophosphate + Oxaloacetate (R00344, EC 6.4.1.1). Catalysed by pyruvate carboxylase: pyc (CLI_3482).
* Succinyl-CoA <=> 2-Oxoglutarate. 2 Reduced ferredoxin + Succinyl-CoA + CO2 + 2 H+ <=> 2 Oxidized ferredoxin + 2-Oxoglutarate + CoA (R01197, EC 1.2.7.11, 1.2.7.3). Catalysed by 2-oxoglutarate/2-oxoacid ferredoxin oxidoreductase subunit alpha: CLI_3605; 2-oxoglutarate ferredoxin oxidoreductase subunit delta: CLI_3606.
* Glycine => L-Serine. 5,10-Methylenetetrahydrofolate + Glycine + H2O <=> Tetrahydrofolate + L-Serine (R00945, EC 2.1.2.1). Catalysed by glycine hydroxymethyltransferase: glyA (CLI_2658).
* D-Glucono-1,5-lactone 6-phosphate => 6-Phospho-D-gluconate. D-Glucono-1,5-lactone 6-phosphate + H2O <=> 6-Phospho-D-gluconate (R02035, EC 3.1.1.31). Catalysed by 6-phosphogluconolactonase: CLI_0723.
* (S)-Malate <=> Pyruvate. (S)-Malate + NAD+ <=> Pyruvate + CO2 + NADH + H+ (R00214, EC 1.1.1.38). Catalysed by malate dehydrogenase (oxaloacetate-decarboxylating): CLI_0275, CLI_0318.
* Propanoyl-CoA => Propenoyl-CoA. Electron-transferring flavoprotein + Propanoyl-CoA <=> Reduced electron-transferring flavoprotein + Propenoyl-CoA (R04432, EC 1.3.8.1). Catalysed by butyryl-CoA dehydrogenase: bcd (CLI_3338).
* Dimethylamine => 2-(Methylthio)ethanesulfonate. Dimethylamine + Coenzyme M <=> 2-(Methylthio)ethanesulfonate + Methylamine (R09999, EC 2.1.1.247, 2.1.1.249). Catalysed by dimethylamine corrinoid protein: mtbC (CLI_1577).
* Glycerone => Glycerone phosphate. ATP + Glycerone <=> ADP + Glycerone phosphate (R01011, EC 2.7.1.29). Catalysed by triose/dihydroxyacetone kinase / FAD-AMP lyase (cyclizing): dhaKL (CLI_1061).
* 3-Phospho-D-glycerate => 3-Phosphonooxypyruvate. 3-Phospho-D-glycerate + NAD+ <=> 3-Phosphonooxypyruvate + NADH + H+ (R01513, EC 1.1.1.95). Catalysed by D-3-phosphoglycerate dehydrogenase / 2-oxoglutarate reductase: serA (CLI_1213).
* D-Ribose 5-phosphate <=> 5-Phospho-alpha-D-ribose 1-diphosphate. ATP + D-Ribose 5-phosphate <=> AMP + 5-Phospho-alpha-D-ribose 1-diphosphate (R01049, EC 2.7.6.1). Catalysed by ribose-phosphate pyrophosphokinase: prsA-2 (CLI_3764).
* D-Glyceraldehyde => D-Glycerate. D-Glyceraldehyde + H2O + Oxidized ferredoxin <=> D-Glycerate + H+ + Reduced ferredoxin (R08571, EC 1.2.7.5). Catalysed by aldehyde:ferredoxin oxidoreductase: aor (CLI_2002).
* Butanoyl-CoA => Crotonoyl-CoA. Butanoyl-CoA + FAD <=> FADH2 + Crotonoyl-CoA (R01175, EC 1.3.8.1). Catalysed by butyryl-CoA dehydrogenase: bcd.
* (S)-3-Hydroxybutanoyl-CoA <=> Acetoacetyl-CoA. (S)-3-Hydroxybutanoyl-CoA + NADP+ <=> Acetoacetyl-CoA + NADPH + H+ (R01976, EC 1.1.1.157). Catalysed by 3-hydroxybutyryl-CoA dehydrogenase: hbd (CLI_3340).
* D-Glyceraldehyde 3-phosphate => 3-Phospho-D-glycerate. D-Glyceraldehyde 3-phosphate + NADP+ + H2O <=> 3-Phospho-D-glycerate + NADPH + H+ (R01058, EC 1.2.1.9). Catalysed by glyceraldehyde-3-phosphate dehydrogenase (NADP+): CLI_1339, gapN (CLI_2350).
* 2-Oxoglutarate => Succinyl-CoA. 2-Oxoglutarate + CoA + NAD+ <=> Succinyl-CoA + CO2 + NADH + H+ (R08549, EC 1.2.1.105). Catalysed by dihydrolipoyl dehydrogenase: lpdA, acoL.
* alpha-D-Glucose 6-phosphate <=> beta-D-Fructose 6-phosphate (R02740, EC 5.3.1.9). Catalysed by glucose-6-phosphate isomerase: pgi.
* L-Serine => Ammonia + Pyruvate. L-Serine <=> Pyruvate + Ammonia (R00220, EC 4.3.1.17, 4.3.1.19). Catalysed by L-serine dehydratase: sdhB (CLI_1297), sdhA (CLI_1298); threonine dehydratase: ilvA (CLI_3689).
* Ammonia => Carbamoyl phosphate. ATP + Ammonia + HCO3- <=> ADP + Carbamoyl phosphate + H2O (R00150, EC 2.7.2.2). Catalysed by carbamate kinase: arcC (CLI_2657).

Modules complete in this genome
* Cysteine biosynthesis, serine => cysteine (M00021)
* Citrate cycle, first carbon oxidation, oxaloacetate => 2-oxoglutarate (M00010)
* Glycolysis, core module involving three-carbon compounds (M00002)
* PRPP biosynthesis, ribose-5P => PRPP (M00005)
* Glycolysis (Embden-Meyerhof pathway), glucose => pyruvate (M00001)
* Pentose phosphate pathway, non-oxidative phase, fructose-6P => ribose-5P (M00007)
* Glycine cleavage system (M00621)
* Phosphate acetyltransferase-acetate kinase pathway, acetyl-CoA => acetate (M00579)
* Pyruvate oxidation, pyruvate => acetyl-CoA (M00307)
